Fatty acid synthesis in Pseudomonas fluorescens SS101 (part 1 of 2)
Subsystem of AGORA2 Pseudomonas fluorescens SS101, a genome-scale metabolic model of Pseudomonas fluorescens SS101, version 2.01. It holds 120 reactions and 26 genes.
Reactions are grouped by the subsystem they have in other AGORA2 strains.

1. 10-methyl-undecanoyl-ACPmalonyl-[acyl-carrier-protein] C-acyltransferase (decarboxylating) (3OAS10M11), EC 2.3.1.41
   10-methyl-undecanoyl-ACP + proton + Malonyl-[acyl-carrier protein] → 12-methyl-3-oxo-tridecanoyl-ACP + acyl carrier protein + Carbon dioxide  (cytoplasm)
   Genes: (PFLSS101_RS13915 or PFLSS101_RS19765) and (PFLSS101_RS07790 or PFLSS101_RS08255)
   MetaNetX MNXR47572

2. 12-methyl-3-oxo-tridecanoyl-ACPNADP+ oxidoreductase (3OAR12M13), EC 1.1.1.100
   12-methyl-3-oxo-tridecanoyl-ACP + proton + Nicotinamide adenine dinucleotide phosphate - reduced ⇌ 12-methyl-3-hydroxy-tridecanoyl-ACP + Nicotinamide adenine dinucleotide phosphate  (cytoplasm)
   Genes: PFLSS101_RS00470 or PFLSS101_RS00450 or PFLSS101_RS15360 or PFLSS101_RS09990 or PFLSS101_RS19775 or PFLSS101_RS23120
   MetaNetX MNXR27700

3. 12-methyl-tridecanoyl-ACPmalonyl-[acyl-carrier-protein] C-acyltransferase (decarboxylating) (3OAS12M13), EC 2.3.1.41
   12-methyl-tridecanoyl-ACP + proton + Malonyl-[acyl-carrier protein] → 14-methyl-3-oxo-pentadecanoyl-ACP + acyl carrier protein + Carbon dioxide  (cytoplasm)
   Genes: (PFLSS101_RS08255 or PFLSS101_RS07790) and (PFLSS101_RS13915 or PFLSS101_RS19765)
   MetaNetX MNXR47573

4. 14-methyl-3-oxo-pentadecanoyl-ACPNADP+ oxidoreductase (3OAR14M15), EC 1.1.1.100
   14-methyl-3-oxo-pentadecanoyl-ACP + proton + Nicotinamide adenine dinucleotide phosphate - reduced ⇌ 14-methyl-3-hydroxy-pentadecanoyl-ACP + Nicotinamide adenine dinucleotide phosphate  (cytoplasm)
   Genes: PFLSS101_RS15360 or PFLSS101_RS00450 or PFLSS101_RS23120 or PFLSS101_RS19775 or PFLSS101_RS09990 or PFLSS101_RS00470
   MetaNetX MNXR27704

5. 2-methylpropionyl-ACPmalonyl-[acyl-carrier-protein] C-acyltransferase (decarboxylating) (3OAS2M3), EC 2.3.1.41
   2-methylpropionyl-ACP,isobutyryl-ACP + proton + Malonyl-[acyl-carrier protein] → 4-methyl-3-oxo-pentanoyl-ACP + acyl carrier protein + Carbon dioxide  (cytoplasm)
   Genes: (PFLSS101_RS13915 or PFLSS101_RS19765) and (PFLSS101_RS08255 or PFLSS101_RS07790)
   MetaNetX MNXR47568

6. 4-methyl-3-oxo-pentanoyl-ACPNADP+ oxidoreductase (3OAR4M5), EC 1.1.1.100
   4-methyl-3-oxo-pentanoyl-ACP + proton + Nicotinamide adenine dinucleotide phosphate - reduced ⇌ 4-methyl-3-hydroxy-pentanoyl-ACP + Nicotinamide adenine dinucleotide phosphate  (cytoplasm)
   Genes: PFLSS101_RS00470 or PFLSS101_RS23120 or PFLSS101_RS19775 or PFLSS101_RS09990 or PFLSS101_RS15360 or PFLSS101_RS00450
   MetaNetX MNXR27684

7. 3-methylbutanoyl-ACPmalonyl-[acyl-carrier-protein] C-acyltransferase (decarboxylating) (3OAS3M4), EC 2.3.1.41
   3-methylbutanoyl-ACP,isovaleryl-ACP + proton + Malonyl-[acyl-carrier protein] → 5-methyl-3-oxo-hexanoyl-ACP + acyl carrier protein + Carbon dioxide  (cytoplasm)
   Genes: (PFLSS101_RS19765 or PFLSS101_RS13915) and (PFLSS101_RS07790 or PFLSS101_RS08255)
   MetaNetX MNXR47561

8. 5-methyl-3-oxo-hexanoyl-ACPNADP+ oxidoreductase (3OAR5M6), EC 1.1.1.100
   5-methyl-3-oxo-hexanoyl-ACP + proton + Nicotinamide adenine dinucleotide phosphate - reduced ⇌ 5-methyl-3-hydroxy-hexanoyl-ACP + Nicotinamide adenine dinucleotide phosphate  (cytoplasm)
   Genes: PFLSS101_RS09990 or PFLSS101_RS19775 or PFLSS101_RS23120 or PFLSS101_RS00450 or PFLSS101_RS15360 or PFLSS101_RS00470
   MetaNetX MNXR27659

9. 5-methyl-3-hydroxy-hexanoyl-ACP hydro-lyase (3HAD5M6), EC 4.2.1.59
   5-methyl-3-hydroxy-hexanoyl-ACP → 5-methyl-trans-hex-2-enoyl-ACP + Water  (cytoplasm)
   MetaNetX MNXR27660

10. 5mthex2eACP[c][e]:nad[c]P+ oxidoreductase (A-specific) (EAR5M6), EC 1.3.1.10
   5-methyl-trans-hex-2-enoyl-ACP + proton + Nicotinamide adenine dinucleotide phosphate - reduced → 5-methyl-hexanoyl-ACP + Nicotinamide adenine dinucleotide phosphate  (cytoplasm)
   MetaNetX MNXR27661

11. 5-methyl-hexanoyl-ACPmalonyl-[acyl-carrier-protein] C-acyltransferase (decarboxylating) (3OAS5M6), EC 2.3.1.41
   5-methyl-hexanoyl-ACP + proton + Malonyl-[acyl-carrier protein] → 7-methyl-3-oxo-octanoyl-ACP + acyl carrier protein + Carbon dioxide  (cytoplasm)
   Genes: (PFLSS101_RS19765 or PFLSS101_RS13915) and (PFLSS101_RS07790 or PFLSS101_RS08255)
   MetaNetX MNXR47562

12. 7-methyl-3-oxo-octanoyl-ACPNADP+ oxidoreductase (3OAR7M8), EC 1.1.1.100
   7-methyl-3-oxo-octanoyl-ACP + proton + Nicotinamide adenine dinucleotide phosphate - reduced ⇌ 7-methyl-3-hydroxy-octanoyl-ACP + Nicotinamide adenine dinucleotide phosphate  (cytoplasm)
   Genes: PFLSS101_RS09990 or PFLSS101_RS19775 or PFLSS101_RS23120 or PFLSS101_RS00450 or PFLSS101_RS15360 or PFLSS101_RS00470
   MetaNetX MNXR27663

13. 7-methyl-3-hydroxy-octanoyl-ACP hydro-lyase (3HAD7M8), EC 4.2.1.59
   7-methyl-3-hydroxy-octanoyl-ACP → 7-methyl-trans-oct-2-enoyl-ACP + Water  (cytoplasm)
   MetaNetX MNXR27664

14. 7mtoct2eACP[c][e]:nad[c]P+ oxidoreductase (A-specific) (EAR7M8), EC 1.3.1.10
   7-methyl-trans-oct-2-enoyl-ACP + proton + Nicotinamide adenine dinucleotide phosphate - reduced → 7-methyl-octanoyl-ACP + Nicotinamide adenine dinucleotide phosphate  (cytoplasm)
   MetaNetX MNXR27665

15. 7-methyl-octanoyl-ACPmalonyl-[acyl-carrier-protein] C-acyltransferase (decarboxylating) (3OAS7M8), EC 2.3.1.41
   7-methyl-octanoyl-ACP + proton + Malonyl-[acyl-carrier protein] → 9-methyl-3-oxo-decanoyl-ACP + acyl carrier protein + Carbon dioxide  (cytoplasm)
   Genes: (PFLSS101_RS19765 or PFLSS101_RS13915) and (PFLSS101_RS07790 or PFLSS101_RS08255)
   MetaNetX MNXR47563

16. 9-methyl-3-oxo-decanoyl-ACPNADP+ oxidoreductase (3OAR9M10), EC 1.1.1.100
   9-methyl-3-oxo-decanoyl-ACP + proton + Nicotinamide adenine dinucleotide phosphate - reduced ⇌ 9-methyl-3-hydroxy-decanoyl-ACP + Nicotinamide adenine dinucleotide phosphate  (cytoplasm)
   Genes: PFLSS101_RS00450 or PFLSS101_RS15360 or PFLSS101_RS19775 or PFLSS101_RS09990 or PFLSS101_RS23120 or PFLSS101_RS00470
   MetaNetX MNXR27667

17. 9-methyl-3-hydroxy-decanoyl-ACP hydro-lyase (3HAD9M10), EC 4.2.1.59
   9-methyl-3-hydroxy-decanoyl-ACP → 9-methyl-trans-dec-2-enoyl-ACP + Water  (cytoplasm)
   MetaNetX MNXR27668

18. 9-methyl-trans-dec-2-enoyl-ACPNAD+ oxidoreductase (A-specific) (EAR9M10x), EC 1.3.1.9
   9-methyl-trans-dec-2-enoyl-ACP + proton + Nicotinamide adenine dinucleotide - reduced → 9-methyl-decanoyl-ACP + Nicotinamide adenine dinucleotide  (cytoplasm)
   MetaNetX MNXR27715

19. 9-methyl-decanoyl-ACPmalonyl-[acyl-carrier-protein] C-acyltransferase (decarboxylating) (3OAS9M10), EC 2.3.1.41
   9-methyl-decanoyl-ACP + proton + Malonyl-[acyl-carrier protein] → 11-methyl-3-oxo-dodecanoyl-ACP + acyl carrier protein + Carbon dioxide  (cytoplasm)
   Genes: (PFLSS101_RS07790 or PFLSS101_RS08255) and (PFLSS101_RS19765 or PFLSS101_RS13915)
   MetaNetX MNXR47564

20. 11-methyl-3-oxo-dodecanoyl-ACPNADP+ oxidoreductase (3OAR11M12), EC 1.1.1.100
   11-methyl-3-oxo-dodecanoyl-ACP + proton + Nicotinamide adenine dinucleotide phosphate - reduced ⇌ 11-methyl-3-hydroxy-dodecanoyl-ACP + Nicotinamide adenine dinucleotide phosphate  (cytoplasm)
   Genes: PFLSS101_RS00470 or PFLSS101_RS19775 or PFLSS101_RS09990 or PFLSS101_RS23120 or PFLSS101_RS00450 or PFLSS101_RS15360
   MetaNetX MNXR27671

21. 11-methyl-3-hydroxy-dodecanoyl-ACP hydro-lyase (3HAD11M12), EC 4.2.1.59
   11-methyl-3-hydroxy-dodecanoyl-ACP → 11-methyl-trans-dodec-2-enoyl-ACP + Water  (cytoplasm)
   MetaNetX MNXR27672

22. 11-methyl-trans-dodec-2-enoyl-ACPNAD+ oxidoreductase (A-specific) (EAR11M12x), EC 1.3.1.9
   11-methyl-trans-dodec-2-enoyl-ACP + proton + Nicotinamide adenine dinucleotide - reduced → 11-methyl-dodecanoyl-ACP + Nicotinamide adenine dinucleotide  (cytoplasm)
   MetaNetX MNXR27716

23. 11-methyl-dodecanoyl-ACPmalonyl-[acyl-carrier-protein] C-acyltransferase (decarboxylating) (3OAS11M12), EC 2.3.1.41
   11-methyl-dodecanoyl-ACP + proton + Malonyl-[acyl-carrier protein] → 13-methyl-3-oxo-tetra-decanoyl-ACP + acyl carrier protein + Carbon dioxide  (cytoplasm)
   Genes: (PFLSS101_RS19765 or PFLSS101_RS13915) and (PFLSS101_RS07790 or PFLSS101_RS08255)
   MetaNetX MNXR47565

24. 13-methyl-3-oxo-tetra-decanoyl-ACPNADP+ oxidoreductase (3OAR13M14), EC 1.1.1.100
   13-methyl-3-oxo-tetra-decanoyl-ACP + proton + Nicotinamide adenine dinucleotide phosphate - reduced ⇌ 13-methyl-3-hydroxy-tetra-decanoyl-ACP + Nicotinamide adenine dinucleotide phosphate  (cytoplasm)
   Genes: PFLSS101_RS00470 or PFLSS101_RS19775 or PFLSS101_RS09990 or PFLSS101_RS23120 or PFLSS101_RS00450 or PFLSS101_RS15360
   MetaNetX MNXR27675

25. 13-methyl-3-hydroxy-tetra-decanoyl-ACP hydro-lyase (3HAD13M14), EC 4.2.1.59
   13-methyl-3-hydroxy-tetra-decanoyl-ACP → 13-methyl-trans-tetra-dec-2-enoyl-ACP + Water  (cytoplasm)
   MetaNetX MNXR27676

26. 13-methyl-trans-tetra-dec-2-enoyl-ACPNAD+ oxidoreductase (A-specific) (EAR13M14x), EC 1.3.1.9
   13-methyl-trans-tetra-dec-2-enoyl-ACP + proton + Nicotinamide adenine dinucleotide - reduced → 13-methyl-tetra-decanoyl-ACP + Nicotinamide adenine dinucleotide  (cytoplasm)
   MetaNetX MNXR27717

27. 13-methyl-tetra-decanoyl-ACPmalonyl-[acyl-carrier-protein] C-acyltransferase (decarboxylating) (3OAS13M14), EC 2.3.1.41
   13-methyl-tetra-decanoyl-ACP + proton + Malonyl-[acyl-carrier protein] → 15-methyl-3-oxo-hexa-decanoyl-ACP + acyl carrier protein + Carbon dioxide  (cytoplasm)
   Genes: (PFLSS101_RS08255 or PFLSS101_RS07790) and (PFLSS101_RS19765 or PFLSS101_RS13915)
   MetaNetX MNXR47566

28. 15-methyl-3-oxo-hexa-decanoyl-ACPNADP+ oxidoreductase (3OAR15M16), EC 1.1.1.100
   15-methyl-3-oxo-hexa-decanoyl-ACP + proton + Nicotinamide adenine dinucleotide phosphate - reduced ⇌ 15-methyl-3-hydroxy-hexa-decanoyl-ACP + Nicotinamide adenine dinucleotide phosphate  (cytoplasm)
   Genes: PFLSS101_RS00470 or PFLSS101_RS00450 or PFLSS101_RS15360 or PFLSS101_RS19775 or PFLSS101_RS09990 or PFLSS101_RS23120
   MetaNetX MNXR27679

29. 15-methyl-3-hydroxy-hexa-decanoyl-ACP hydro-lyase (3HAD15M16), EC 4.2.1.59
   15-methyl-3-hydroxy-hexa-decanoyl-ACP → 15-methyl-trans-hexa-dec-2-enoyl-ACP + Water  (cytoplasm)
   MetaNetX MNXR27680

30. 15-methyl-trans-hexa-dec-2-enoyl-ACPNAD+ oxidoreductase (A-specific) (EAR15M16x), EC 1.3.1.9
   15-methyl-trans-hexa-dec-2-enoyl-ACP + proton + Nicotinamide adenine dinucleotide - reduced → 15-methyl-hexa-decanoyl-ACP + Nicotinamide adenine dinucleotide  (cytoplasm)
   MetaNetX MNXR27718

31. 4-methyl-3-oxo-hexanoyl-ACPmalonyl-[acyl-carrier-protein] C-acyltransferase (decarboxylating) (3OAS4M3O6), EC 2.3.1.41
   2-methylbutanoyl-ACP,2-methylbutyryl-ACP + proton + Malonyl-[acyl-carrier protein] → 4-methyl-3-oxo-hexanoyl-ACP + acyl carrier protein + Carbon dioxide  (cytoplasm)
   Genes: (PFLSS101_RS13915 or PFLSS101_RS19765) and (PFLSS101_RS07790 or PFLSS101_RS08255)
   MetaNetX MNXR47554

32. 4-methyl-3-oxo-hexanoyl-ACPNADP+ oxidoreductase (3OAR4M6), EC 1.1.1.100
   4-methyl-3-oxo-hexanoyl-ACP + proton + Nicotinamide adenine dinucleotide phosphate - reduced ⇌ 4-methyl-3-hydroxy-hexanoyl-ACP + Nicotinamide adenine dinucleotide phosphate  (cytoplasm)
   Genes: PFLSS101_RS00470 or PFLSS101_RS00450 or PFLSS101_RS15360 or PFLSS101_RS19775 or PFLSS101_RS09990 or PFLSS101_RS23120
   MetaNetX MNXR27634

33. 4-methyl-3-hydroxy-hexanoyl-ACP hydro-lyase (3HAD4M6), EC 4.2.1.59
   4-methyl-3-hydroxy-hexanoyl-ACP → 4-methyl-trans-hex-2-enoyl-ACP + Water  (cytoplasm)
   MetaNetX MNXR27635

34. 4mthex2eACP[c][e]:nad[c]P+ oxidoreductase (A-specific) (EAR4M6), EC 1.3.1.10
   4-methyl-trans-hex-2-enoyl-ACP + proton + Nicotinamide adenine dinucleotide phosphate - reduced → 4-methyl-hexanoyl-ACP + Nicotinamide adenine dinucleotide phosphate  (cytoplasm)
   MetaNetX MNXR27636

35. 4-methyl-hexanoyl-ACPmalonyl-[acyl-carrier-protein] C-acyltransferase (decarboxylating) (3OAS4M6), EC 2.3.1.41
   4-methyl-hexanoyl-ACP + proton + Malonyl-[acyl-carrier protein] → 6-methyl-3-oxo-octanoyl-ACP + acyl carrier protein + Carbon dioxide  (cytoplasm)
   Genes: (PFLSS101_RS07790 or PFLSS101_RS08255) and (PFLSS101_RS19765 or PFLSS101_RS13915)
   MetaNetX MNXR47555

36. 6-methyl-3-oxo-octanoyl-ACPNADP+ oxidoreductase (3OAR6M8), EC 1.1.1.100
   6-methyl-3-oxo-octanoyl-ACP + proton + Nicotinamide adenine dinucleotide phosphate - reduced ⇌ 6-methyl-3-hydroxy-octanoyl-ACP + Nicotinamide adenine dinucleotide phosphate  (cytoplasm)
   Genes: PFLSS101_RS23120 or PFLSS101_RS09990 or PFLSS101_RS19775 or PFLSS101_RS15360 or PFLSS101_RS00450 or PFLSS101_RS00470
   MetaNetX MNXR27638

37. 6-methyl-3-hydroxy-octanoyl-ACP hydro-lyase (3HAD6M8), EC 4.2.1.59
   6-methyl-3-hydroxy-octanoyl-ACP → 6-methyl-trans-oct-2-enoyl-ACP + Water  (cytoplasm)
   MetaNetX MNXR27639

38. 6-methyl-trans-oct-2-enoyl-ACPNAD+ oxidoreductase (A-specific) (EAR6M8x), EC 1.3.1.9
   6-methyl-trans-oct-2-enoyl-ACP + proton + Nicotinamide adenine dinucleotide - reduced → 6-methyl-octanoyl-ACP + Nicotinamide adenine dinucleotide  (cytoplasm)
   MetaNetX MNXR27708

39. 6-methyl-octanoyl-ACPmalonyl-[acyl-carrier-protein] C-acyltransferase (decarboxylating) (3OAS6M8), EC 2.3.1.41
   6-methyl-octanoyl-ACP + proton + Malonyl-[acyl-carrier protein] → 8-methyl-3-oxo-decanoyl-ACP + acyl carrier protein + Carbon dioxide  (cytoplasm)
   Genes: (PFLSS101_RS13915 or PFLSS101_RS19765) and (PFLSS101_RS08255 or PFLSS101_RS07790)
   MetaNetX MNXR47556

40. 8-methyl-3-oxo-decanoyl-ACPNADP+ oxidoreductase (3OAR8M10), EC 1.1.1.100
   8-methyl-3-oxo-decanoyl-ACP + proton + Nicotinamide adenine dinucleotide phosphate - reduced ⇌ 8-methyl-3-hydroxy-decanoyl-ACP + Nicotinamide adenine dinucleotide phosphate  (cytoplasm)
   Genes: PFLSS101_RS19775 or PFLSS101_RS09990 or PFLSS101_RS23120 or PFLSS101_RS00450 or PFLSS101_RS15360 or PFLSS101_RS00470
   MetaNetX MNXR27642

41. 8-methyl-3-hydroxy-decanoyl-ACP hydro-lyase (3HAD8M10), EC 4.2.1.59
   8-methyl-3-hydroxy-decanoyl-ACP → 8-methyl-trans-dec-2-enoyl-ACP + Water  (cytoplasm)
   MetaNetX MNXR27643

42. 8-methyl-trans-dec-2-enoyl-ACPNAD+ oxidoreductase (A-specific) (EAR8M10x), EC 1.3.1.9
   8-methyl-trans-dec-2-enoyl-ACP + proton + Nicotinamide adenine dinucleotide - reduced → 8-methyl-decanoyl-ACP + Nicotinamide adenine dinucleotide  (cytoplasm)
   MetaNetX MNXR27709

43. 8-methyl-decanoyl-ACPmalonyl-[acyl-carrier-protein] C-acyltransferase (decarboxylating) (3OAS8M10), EC 2.3.1.41
   8-methyl-decanoyl-ACP + proton + Malonyl-[acyl-carrier protein] → 10-methyl-3-oxo-dodecanoyl-ACP + acyl carrier protein + Carbon dioxide  (cytoplasm)
   Genes: (PFLSS101_RS08255 or PFLSS101_RS07790) and (PFLSS101_RS19765 or PFLSS101_RS13915)
   MetaNetX MNXR47557

44. 10-methyl-3-oxo-dodecanoyl-ACPNADP+ oxidoreductase (3OAR10M12), EC 1.1.1.100
   10-methyl-3-oxo-dodecanoyl-ACP + proton + Nicotinamide adenine dinucleotide phosphate - reduced ⇌ 10-methyl-3-hydroxy-dodecanoyl-ACP + Nicotinamide adenine dinucleotide phosphate  (cytoplasm)
   Genes: PFLSS101_RS00470 or PFLSS101_RS23120 or PFLSS101_RS09990 or PFLSS101_RS19775 or PFLSS101_RS15360 or PFLSS101_RS00450
   MetaNetX MNXR27646

45. 10-methyl-3-hydroxy-dodecanoyl-ACP hydro-lyase (3HAD10M12), EC 4.2.1.59
   10-methyl-3-hydroxy-dodecanoyl-ACP → 10-methyl-trans-dodec-2-enoyl-ACP + Water  (cytoplasm)
   MetaNetX MNXR27647

46. 10mtddec2eACP[c][e]:nad[c]P+ oxidoreductase (A-specific) (EAR10M12), EC 1.3.1.10
   10-methyl-trans-dodec-2-enoyl-ACP + proton + Nicotinamide adenine dinucleotide phosphate - reduced → 10-methyl-dodecanoyl-ACP + Nicotinamide adenine dinucleotide phosphate  (cytoplasm)
   MetaNetX MNXR27648

47. 10-methyl-dodecanoyl-ACPmalonyl-[acyl-carrier-protein] C-acyltransferase (decarboxylating) (3OAS10M12), EC 2.3.1.41
   10-methyl-dodecanoyl-ACP + proton + Malonyl-[acyl-carrier protein] → 12-methyl-3-oxo-tetra-decanoyl-ACP + acyl carrier protein + Carbon dioxide  (cytoplasm)
   Genes: (PFLSS101_RS08255 or PFLSS101_RS07790) and (PFLSS101_RS19765 or PFLSS101_RS13915)
   MetaNetX MNXR47558

48. 12-methyl-3-oxo-tetra-decanoyl-ACPNADP+ oxidoreductase (3OAR12M14), EC 1.1.1.100
   12-methyl-3-oxo-tetra-decanoyl-ACP + proton + Nicotinamide adenine dinucleotide phosphate - reduced ⇌ 12-methyl-3-hydroxy-tetra-decanoyl-ACP + Nicotinamide adenine dinucleotide phosphate  (cytoplasm)
   Genes: PFLSS101_RS00470 or PFLSS101_RS15360 or PFLSS101_RS00450 or PFLSS101_RS23120 or PFLSS101_RS19775 or PFLSS101_RS09990
   MetaNetX MNXR27650

49. 12-methyl-3-hydroxy-tetra-decanoyl-ACP hydro-lyase (3HAD12M14), EC 4.2.1.59
   12-methyl-3-hydroxy-tetra-decanoyl-ACP → 12-methyl-trans-tetra-dec-2-enoyl-ACP + Water  (cytoplasm)
   MetaNetX MNXR27651

50. 12-methyl-trans-tetra-dec-2-enoyl-ACPNAD+ oxidoreductase (A-specific) (EAR12M14x), EC 1.3.1.9
   12-methyl-trans-tetra-dec-2-enoyl-ACP + proton + Nicotinamide adenine dinucleotide - reduced → 12-methyl-tetra-decanoyl-ACP + Nicotinamide adenine dinucleotide  (cytoplasm)
   MetaNetX MNXR27711

51. 12-methyl-tetra-decanoyl-ACPmalonyl-[acyl-carrier-protein] C-acyltransferase (decarboxylating) (3OAS12M14), EC 2.3.1.41
   12-methyl-tetra-decanoyl-ACP + proton + Malonyl-[acyl-carrier protein] → 14-methyl-3-oxo-hexa-decanoyl-ACP + acyl carrier protein + Carbon dioxide  (cytoplasm)
   Genes: (PFLSS101_RS19765 or PFLSS101_RS13915) and (PFLSS101_RS08255 or PFLSS101_RS07790)
   MetaNetX MNXR47559

52. 14-methyl-3-oxo-hexa-decanoyl-ACPNADP+ oxidoreductase (3OAR14M16), EC 1.1.1.100
   14-methyl-3-oxo-hexa-decanoyl-ACP + proton + Nicotinamide adenine dinucleotide phosphate - reduced ⇌ 14-methyl-3-hydroxy-hexa-decanoyl-ACP + Nicotinamide adenine dinucleotide phosphate  (cytoplasm)
   Genes: PFLSS101_RS00470 or PFLSS101_RS15360 or PFLSS101_RS00450 or PFLSS101_RS23120 or PFLSS101_RS19775 or PFLSS101_RS09990
   MetaNetX MNXR27654

53. 14-methyl-3-hydroxy-hexa-decanoyl-ACP hydro-lyase (3HAD14M16), EC 4.2.1.59
   14-methyl-3-hydroxy-hexa-decanoyl-ACP → 14-methyl-trans-hexa-dec-2-enoyl-ACP + Water  (cytoplasm)
   MetaNetX MNXR27655

54. 14mtpalm2eACP[c][e]:nad[c]P+ oxidoreductase (A-specific) (EAR14M16), EC 1.3.1.10
   14-methyl-trans-hexa-dec-2-enoyl-ACP + proton + Nicotinamide adenine dinucleotide phosphate - reduced → 14-methyl-hexa-decanoyl-ACP + Nicotinamide adenine dinucleotide phosphate  (cytoplasm)
   MetaNetX MNXR27656

55. 4-methyl-pentanoyl-ACPmalonyl-[acyl-carrier-protein] C-acyltransferase (decarboxylating) (3OAS4M5), EC 2.3.1.41
   4-methyl-pentanoyl-ACP + proton + Malonyl-[acyl-carrier protein] → 6-methyl-3-oxo-heptanoyl-ACP + acyl carrier protein + Carbon dioxide  (cytoplasm)
   Genes: (PFLSS101_RS08255 or PFLSS101_RS07790) and (PFLSS101_RS13915 or PFLSS101_RS19765)
   MetaNetX MNXR47569

56. 6-methyl-3-oxo-heptanoyl-ACPNADP+ oxidoreductase (3OAR6M7), EC 1.1.1.100
   6-methyl-3-oxo-heptanoyl-ACP + proton + Nicotinamide adenine dinucleotide phosphate - reduced ⇌ 6-methyl-3-hydroxy-heptanoyl-ACP + Nicotinamide adenine dinucleotide phosphate  (cytoplasm)
   Genes: PFLSS101_RS00470 or PFLSS101_RS23120 or PFLSS101_RS09990 or PFLSS101_RS19775 or PFLSS101_RS15360 or PFLSS101_RS00450
   MetaNetX MNXR27688

57. 6-methyl-heptanoyl-ACPmalonyl-[acyl-carrier-protein] C-acyltransferase (decarboxylating) (3OAS6M7), EC 2.3.1.41
   6-methyl-heptanoyl-ACP + proton + Malonyl-[acyl-carrier protein] → 8-methyl-3-oxo-nonanoyl-ACP + acyl carrier protein + Carbon dioxide  (cytoplasm)
   Genes: (PFLSS101_RS07790 or PFLSS101_RS08255) and (PFLSS101_RS19765 or PFLSS101_RS13915)
   MetaNetX MNXR47570

58. 8-methyl-3-oxo-nonanoyl-ACPNADP+ oxidoreductase (3OAR8M9), EC 1.1.1.100
   8-methyl-3-oxo-nonanoyl-ACP + proton + Nicotinamide adenine dinucleotide phosphate - reduced ⇌ 8-methyl-3-hydroxy-nonanoyl-ACP + Nicotinamide adenine dinucleotide phosphate  (cytoplasm)
   Genes: PFLSS101_RS00450 or PFLSS101_RS15360 or PFLSS101_RS19775 or PFLSS101_RS09990 or PFLSS101_RS23120 or PFLSS101_RS00470
   MetaNetX MNXR27692

59. 8-methyl-nonanoyl-ACPmalonyl-[acyl-carrier-protein] C-acyltransferase (decarboxylating) (3OAS8M9), EC 2.3.1.41
   8-methyl-nonanoyl-ACP + proton + Malonyl-[acyl-carrier protein] → 10-methyl-3-oxo-undecanoyl-ACP + acyl carrier protein + Carbon dioxide  (cytoplasm)
   Genes: (PFLSS101_RS08255 or PFLSS101_RS07790) and (PFLSS101_RS13915 or PFLSS101_RS19765)
   MetaNetX MNXR47571

60. 10-methyl-3-oxo-undecanoyl-ACPNADP+ oxidoreductase (3OAR10M11), EC 1.1.1.100
   10-methyl-3-oxo-undecanoyl-ACP + proton + Nicotinamide adenine dinucleotide phosphate - reduced ⇌ 10-methyl-3-hydroxy-undecanoyl-ACP + Nicotinamide adenine dinucleotide phosphate  (cytoplasm)
   Genes: PFLSS101_RS00470 or PFLSS101_RS23120 or PFLSS101_RS19775 or PFLSS101_RS09990 or PFLSS101_RS15360 or PFLSS101_RS00450
   MetaNetX MNXR27696